AGORA2 Escherichia coli APEC O78: Citric acid cycle
Organism: Escherichia coli APEC O78
26 reactions and 40 genes.

reaction | equation | compartment | EC | gene rule | PMID
ACONTa: aconitase (half-reaction A, Citrate hydro-lyase) | Citrate <-> cis-Aconitate + H2O | cytosol | 4.2.1.3 | APECO78_RS04175 or (APECO78_RS10695 and APECO78_RS10695) | -
ACONTb: aconitase (half-reaction B, Isocitrate hydro-lyase) | cis-Aconitate + H2O <-> Isocitrate | cytosol | 4.2.1.3 | APECO78_RS04175 or (APECO78_RS10695 and APECO78_RS10695) | -
ICDHxi: isocitrate dehydrogenase NAD irreversible | Isocitrate + NAD+ -> 2-Oxoglutarate + CO2 + NADH | cytosol | - | - | -
r0163c: 2-oxoglutarate dehydrogenase | 2-Oxoglutarate + H+ + Thiamine diphosphate -> 3-Carboxy-1-hydroxypropyl-ThPP + CO2 | cytosol | 1.2.4.2 | 1274814.3.1472_11.peg or 1274814.3.1473_12.peg or 1274814.3.820_13.peg | -
3CARLPDH: 3-Carboxy-1-hydroxypropyl-ThPP:lipoamide | 3-Carboxy-1-hydroxypropyl-ThPP + lipoamide <-> S-Succinyldihydrolipoamide + Thiamine diphosphate | cytosol | 1.2.4.2 | 1274814.3.1472_11.peg or 1274814.3.1473_12.peg or 1274814.3.820_13.peg | -
ICDHy: Isocitrate Dehydrogenase (NADP) | Isocitrate + NADP+ -> 2-Oxoglutarate + CO2 + NADPH | cytosol | 1.1.1.42 | 1274814.3.1983_7.peg | -
ICL: Isocitrate lyase | Isocitrate -> glyoxylate + Succinate | cytosol | 4.1.3.1 | 1274814.3.167_41.peg | -
SUCD1i: succinate dehydrogenase | FAD + Succinate -> FADH2 + Fumarate | cytosol | - | - | -
FRD2: fumarate reductase | Fumarate + Menaquinol 8 -> Menaquinone 8 + Succinate | cytosol | 1.3.99.1 | 1274814.3.348_26.peg or 1274814.3.349_24.peg | -
MDH3: Malate dehydrogenase (menaquinone 8 as acceptor) | L-malate + Menaquinone 8 -> Menaquinol 8 + Oxaloacetate | cytosol | 1.1.5.4 | 1274814.3.3048_40.peg | -
MDH: Malate Dehydrogenase | L-malate + NAD+ <-> H+ + NADH + Oxaloacetate | cytosol | 1.1.1.299, 1.1.1.37 | 1274814.3.1574_38.peg or 1274814.3.4092_38.peg | -
OAACLi: ITP oxaloacetate carboxy lyase adding ITP phosphoenolpyruvate forming, irreversible | ITP(3-) + Oxaloacetate -> CO2 + IDP(3-) + Phosphoenolpyruvate | cytosol | - | WP_000050158.1 or APECO78_RS22880 | -
OAASr: Oxaloacetate synthase, reversible | Citrate + CoA + H+ <-> Acetyl-CoA + H2O + Oxaloacetate | cytosol | 2.3.3.1, 2.3.3.3, 4.1.3.7 | 1274814.3.1465.peg | -
PPCK: phosphoenolpyruvate carboxykinase | ATP + Oxaloacetate -> ADP + CO2 + Phosphoenolpyruvate | cytosol | 4.1.1.49 | APECO78_RS21640 | -
SUCDimq: succinate dehydrogenase (irreversible) (menaquinone8) | Menaquinone 8 + Succinate -> Fumarate + Menaquinol 8 | cytosol | - | 1274814.3.1467_29.peg or 1274814.3.1468_33.peg or 1274814.3.398_27.peg | -
FRD3: fumarate reductase | 2-Demethylmenaquinol 8 + Fumarate -> 2-Demethylmenaquinone 8 + Succinate | cytosol | 1.3.99.1 | 1274814.3.348_26.peg or 1274814.3.349_24.peg | -
SUCDi: succinate dehydrogenase (irreversible) | Ubiquinone-8 + Succinate -> Fumarate + Ubiquinol-8 | cytosol | 1.3.5.2 | 1274814.3.1467_29.peg or 1274814.3.1468_33.peg or 1274814.3.398_27.peg | -
FRD7: fumarate reductase | Fumarate + Ubiquinol-8 -> Ubiquinone-8 + Succinate | cytosol | 1.3.99.1 | - | -
SUCOAS: succinyl-CoA synthetase (ADP-forming) | ATP + CoA + Succinate <-> ADP + phosphate + Succinyl-CoA | cytosol | 6.2.1.5 | 1274814.3.1474_21.peg or 1274814.3.1475_20.peg | -
r0556ci: succinyl-CoA:enzyme N6-(dihydrolipoyl)lysine S-succinyltransferase, irreversible | dihydrolipoamide + Succinyl-CoA -> S-Succinyldihydrolipoamide + CoA | cytosol | - | 1274814.3.1472_11.peg or 1274814.3.1473_12.peg or 1274814.3.820_13.peg | -
FUM: Fumarase | Fumarate + H2O <-> L-malate | cytosol | 4.2.1.2 | 1274814.3.2432_36.peg or 1274814.3.2433_34.peg or 1274814.3.314_34.peg or 1274814.3.333_36.peg | -
MALFADOi: (S)-Malate:FAD oxidoreductase, irreversible | FAD + L-malate -> FADH2 + Oxaloacetate | cytosol | - | WP_000758073.1 or APECO78_RS15505 | -
MDH2: Malate dehydrogenase (ubiquinone 8 as acceptor) | L-malate + Ubiquinone-8 -> Oxaloacetate + Ubiquinol-8 | cytosol | 1.1.5.4 | 1274814.3.3048_40.peg | -
ME1: malic enzyme (NAD) | L-malate + NAD+ -> CO2 + NADH + Pyruvate | cytosol | 1.1.1.38 | WP_000433464.1 or APECO78_RS11575 | -
CITL: Citrate Lyase | Citrate -> Acetate + Oxaloacetate | cytosol | 4.1.3.6 | APECO78_RS06865 or APECO78_RS06860 or APECO78_RS06870 | -
SUCD4: succinate dehyrdogenase | FADH2 + Ubiquinone-8 <-> FAD + Ubiquinol-8 | cytosol | 1.3.99.1 | ((APECO78_RS07395 or APECO78_RS01780) and (APECO78_RS01785 or APECO78_RS07390 or WP_000775540.1 or APECO78_RS02045)) or APECO78_RS07380 or APECO78_RS07385 | -